tullyi_protein (tomstoten/bionetwork_project): Terpenoid backbone biosynthesis
Organism: an organism or community that the file does not name
4 reactions and 4 genes.
The model file names no subsystems; reactions are grouped by the subsystem or pathway that their identifiers have in BiGG, VMH, KEGG or MetaCyc, so a group may be only a fragment of its pathway.
Gene identifiers with a prefix, such as mgf:MGF_0172, appear to be sequence matches in KEGG and can belong to other species.

1. 2-C-methyl-D-erythritol 2,4-cyclodiphosphate synthase, EC 4.6.1.12
   CMP + 2-C-methyl-D-erythritol2-4-cyclodiphosphate → 2-phospho-4--cytidine5-diphospho-2-C-methyl-D-erythritol  (cytosol)
   Genes: mgf:MGF_0172

2. Cdp-Me Kinase, EC 2.7.1.148
   4--cytidine5-diphospho-2-C-methyl-D-erythritol + ATP ⇌ ADP + H+ + 2-phospho-4--cytidine5-diphospho-2-C-methyl-D-erythritol  (cytosol)
   Genes: mgf:MGF_0062

3. (E)-4-hydroxy-3-methylbut-2-en-1-yl-diphosphate:oxidized ferredoxin, EC 1.17.7.1
   2 Reducedferredoxin + 2 H+ + 2-C-methyl-D-erythritol2-4-cyclodiphosphate ⇌ 1-Hydroxy-2-methyl-2-butenyl 4-diphosphate + 2 Oxidizedferredoxin + H2O  (cytosol)
   Genes: mgz:GCW_01695

4. 1-Deoxy-D-xylulose-5-phosphate isomeroreductase, EC 1.1.1.267
   2-C-methyl-D-erythritol4-phosphate + NADP ⇌ NADPH + H+ + 1-deoxy-D-xylulose5-phosphate  (cytosol)
   Genes: mgf:MGF_0665